Histidine metabolism in an organism or community that the file does not name
Subsystem of SRR9205702.asm1 (Gibbons-Lab/2021_microbiome_course_data), a genome-scale metabolic model of an organism or community that the file does not name. It holds 21 reactions and 15 genes.
The model file names no subsystems; reactions are grouped by the subsystem or pathway that their identifiers have in BiGG, VMH, KEGG or MetaCyc, so a group may be only a fragment of its pathway.

1. Allantoate amidinohydrolase  reversible (ALLTAHr), EC 3.5.3.4
   Allantoate + H2O ⇌ (-)-Ureidoglycolate + Urea  (cytosol)
   Rhea 11016, 11017; KEGG R02422; MetaNetX MNXR95767

2. N-Formyl-L-glutamate amidohydrolase (NFORGLUAH), EC 3.5.1.68
   N-Formyl-L-glutamate + H2O → Formate + L-Glutamate + H+  (cytosol)
   Rhea 12476, 12477; KEGG R00525; MetaNetX MNXR101945

3. Histidinol-phosphate transaminase (HSTPT), EC 2.6.1.9
   L-Glutamate + 3-(Imidazol-4-yl)-2-oxopropyl phosphate → 2-Oxoglutarate + L-Histidinol phosphate  (cytosol)
   Genes: k141_31_30
   Rhea 23744, 23745; KEGG R03243; MetaNetX MNXR95852

4. Histidinol-phosphatase (HISTP), EC 3.1.3.15
   H2O + L-Histidinol phosphate → L-Histidinol + Phosphate  (cytosol)
   Genes: k141_31_31 or k141_34_19
   Rhea 14465, 14466; KEGG R03013; MetaNetX MNXR100642

5. Histidinol dehydrogenase, cytosol (HDH), EC 1.1.1.23
   H2O + L-Histidinol + 2 NAD+ → 3 H+ + L-Histidine + 2 NADH  (cytosol)
   Genes: k141_31_29
   Rhea 20641, 20642; KEGG R01158; MetaNetX MNXR100587

6. Histidase r (HISDr), EC 4.3.1.3
   L-Histidine → Ammonium + Urocanate  (cytosol)
   Genes: k141_52_15
   Rhea 21232, 21233; KEGG R01168; MetaNetX MNXR100639

7. Urocanase (URCN), EC 4.2.1.49
   H2O + Urocanate → 4-Imidazolone-5-propanoate  (cytosol)
   Genes: k141_52_14
   Rhea 13101, 13102; KEGG R02914; MetaNetX MNXR105150

8. 4 Imidazolone 5 propanoate propionase (4IZ5PPH)
   4-Imidazolone-5-propanoate + H2O → N-Formimino-L-glutamate  (cytosol)
   Genes: k141_52_16
   MetaNetX MNXR95027

9. N Formimino L glutamate formiminohydrolase (NFLGLNH)
   H2O + N-Formimino-L-glutamate → Formamide + L-Glutamate  (cytosol)
   MetaNetX MNXR101943

10. Imidazolonepropionase (IZPN), EC 3.5.2.7
   4-Imidazolone-5-propanoate + H2O → N-Formimidoyl-L-glutamate  (cytosol)
   Genes: k141_52_16
   Rhea 23660, 23661; KEGG R02288; MetaNetX MNXR100896

11. Formimidoyltransferase cyclodeaminase (GluForTx), EC 2.1.2.5, 4.3.1.4
   N-Formimidoyl-L-glutamate + 5,6,7,8-Tetrahydrofolate → 5-Formiminotetrahydrofolate + L-Glutamate  (cytosol)
   Genes: k141_52_13
   Rhea 15097, 15098; KEGG R02287; MetaNetX MNXR100281

12. Histidinol dehydrogenase (HISTD), EC 1.1.1.23
   H2O + L-Histidinol + 2 NAD+ → 3 H+ + L-Histidine + 2 NADH  (cytosol)
   Genes: k141_31_29
   Rhea 20641, 20642; KEGG R01158; MetaNetX MNXR100587

13. Histidinol dehydrogenase step (Histidinal forming) (HISTDa)
   L-Histidinol + NAD+ ⇌ H+ + L-histidinal + NADH  (cytosol)
   Genes: k141_31_29

14. Histidinol dehydrogenase (histidine forming) (HISTDb)
   H2O + L-histidinal + NAD+ → 2 H+ + L-Histidine + NADH  (cytosol)
   Genes: k141_31_29

15. Phosphoribosylpyrophosphate synthetase (PRPPS), EC 2.7.6.1
   ATP + Alpha-D-Ribose 5-phosphate ⇌ AMP + H+ + 5-Phospho-alpha-D-ribose 1-diphosphate  (cytosol)
   Genes: k141_56_130
   MetaNetX MNXR103215

16. ATP phosphoribosyltransferase (ATPPRT), EC 2.4.2.17
   ATP + 5-Phospho-alpha-D-ribose 1-diphosphate → Diphosphate + 1-(5-Phosphoribosyl)-ATP  (cytosol)
   Genes: k141_31_28
   Rhea 18473, 18474; KEGG R01071; MetaNetX MNXR96132

17. Phosphoribosyl-ATP pyrophosphatase (PRATPP), EC 3.6.1.31
   H2O + 1-(5-Phosphoribosyl)-ATP → H+ + Diphosphate + 1-(5-Phosphoribosyl)-AMP  (cytosol)
   Genes: k141_31_29 or k141_31_35 or k141_34_63
   Rhea 22828, 22829; KEGG R04035; MetaNetX MNXR103155

18. Phosphoribosyl-AMP cyclohydrolase (PRAMPC), EC 3.5.4.19
   H2O + 1-(5-Phosphoribosyl)-AMP → 1-(5-Phosphoribosyl)-5-[(5-phosphoribosylamino)methylideneamino]imidazole-4-carboxamide  (cytosol)
   Genes: k141_31_29 or k141_31_35
   Rhea 20049, 20050; KEGG R04037; MetaNetX MNXR103154

19. 1-(5-phosphoribosyl)-5-[(5-phosphoribosylamino)methylideneamino)imidazole-4-carboxamide isomerase (PRMICI), EC 5.3.1.16
   1-(5-Phosphoribosyl)-5-[(5-phosphoribosylamino)methylideneamino]imidazole-4-carboxamide ⇌ 5-[(5-phospho-1-deoxyribulos-1-ylamino)methylideneamino]-1-(5-phosphoribosyl)imidazole-4-carboxamide  (cytosol)
   Genes: k141_31_33 or k141_31_34
   Rhea 15469, 15470; KEGG R04640; MetaNetX MNXR103169

20. Imidazole-glycerol-3-phosphate synthase (IG3PS), EC 2.4.2.-, 4.1.3.-
   L-Glutamine + 5-[(5-phospho-1-deoxyribulos-1-ylamino)methylideneamino]-1-(5-phosphoribosyl)imidazole-4-carboxamide → 5-Amino-1-(5-Phospho-D-ribosyl)imidazole-4-carboxamide + D-erythro-1-(Imidazol-4-yl)glycerol 3-phosphate + L-Glutamate + H+  (cytosol)
   Genes: k141_31_32 or k141_31_34 or (k141_31_32 and k141_31_34)
   Rhea 24793, 24794; KEGG R04558; MetaNetX MNXR100811

21. Imidazoleglycerol-phosphate dehydratase (IGPDH), EC 4.2.1.19
   D-erythro-1-(Imidazol-4-yl)glycerol 3-phosphate → H2O + 3-(Imidazol-4-yl)-2-oxopropyl phosphate  (cytosol)
   Genes: k141_31_31
   Rhea 11040, 11041; KEGG R03457; MetaNetX MNXR100813